One subsystem of ecModel (SysBioChalmers/EnzymeConstrained_humanModels), a genome-scale metabolic model of Homo sapiens: 20 reactions and 11 genes.

reaction | equation | compartment | EC | gene rule | PMID
HMR_3866 | 3-sulfinylpyruvic acid + H2O → H+ + pyruvate + sulfite | mitochondria | - | - | -
HMR_4188 | 2 H+ + 4 NADPH + PAPS → activated sulphur + 3 H2O + 4 NADP+ + PAP | cytosol | - | - | -
(arm) | H2O + PAP → pmet_HMR_4084 | cytosol | - | BPNT2 or BPNT1 | -
(No1) | pmet_HMR_4084 [cytosol] + 1.712e-05 prot_Q9NX62 [extracellular] → AMP [cytosol] + Pi [cytosol] | several | - | BPNT2 | -
(No2) | pmet_HMR_4084 [cytosol] + 2.5253e-05 prot_O95861 [extracellular] → AMP [cytosol] + Pi [cytosol] | several | - | BPNT1 | -
(No1) | 3-sulfinoalanine [cytosol] + AKG [cytosol] + H+ [cytosol] + 8.6266e-07 prot_P17174 [extracellular] → 3-sulfinylpyruvic acid [cytosol] + glutamate [cytosol] | several | - | GOT1 | -
HMR_3851 | 3-sulfinylpyruvic acid + H2O → H+ + pyruvate + sulfite | cytosol | - | - | -
(No1) | SAM [cytosol] + THF [cytosol] + 5.008e-05 prot_P50135 [extracellular] → 5-methyl-THF [cytosol] + SAH [cytosol] | several | - | HNMT | -
(arm) | H2O + PAPS → pmet_HMR_4187 | cytosol | - | BPNT2 or BPNT1 | -
(No1) | 1.712e-05 prot_Q9NX62 [extracellular] + pmet_HMR_4187 [cytosol] → adenylyl sulfate [cytosol] + Pi [cytosol] | several | - | BPNT2 | -
(No2) | 2.5253e-05 prot_O95861 [extracellular] + pmet_HMR_4187 [cytosol] → adenylyl sulfate [cytosol] + Pi [cytosol] | several | - | BPNT1 | -
(arm) | dimethylglycine + H+ + SAH → pmet_HMR_4701 | cytosol | - | SARDH or DMGDH | -
(No1) | 0.0042735 prot_Q9UL12 [extracellular] + pmet_HMR_4701 [cytosol] → SAM [cytosol] + sarcosine [cytosol] | several | - | SARDH | -
(No2) | 0.00092593 prot_Q9UI17 [extracellular] + pmet_HMR_4701 [cytosol] → SAM [cytosol] + sarcosine [cytosol] | several | - | DMGDH | -
(No1) | H2O [cytosol] + H2S2O3 [cytosol] + 3.858e-09 prot_P17516 [extracellular] → 2 H+ [cytosol] + H2S [cytosol] + sulfate [cytosol] | several | - | AKR1C4 | -
(arm) | SAM → pmet_HMR_4842 | cytosol | - | ALDH3B1 or ALDH3A1 or ALDH3B2 or ALDH1A3 | -
(No1) | 5.2411e-06 prot_P43353 [extracellular] + pmet_HMR_4842 [cytosol] → activated methyl group [cytosol] + SAH [cytosol] | several | - | ALDH3B1 | -
(No2) | 5.2411e-06 prot_P30838 [extracellular] + pmet_HMR_4842 [cytosol] → activated methyl group [cytosol] + SAH [cytosol] | several | - | ALDH3A1 | -
(No3) | 5.2411e-06 prot_P48448 [extracellular] + pmet_HMR_4842 [cytosol] → activated methyl group [cytosol] + SAH [cytosol] | several | - | ALDH3B2 | -
(No4) | 5.2411e-06 prot_P47895 [extracellular] + pmet_HMR_4842 [cytosol] → activated methyl group [cytosol] + SAH [cytosol] | several | - | ALDH1A3 | -

Subsystem: Sulfur metabolism